One subsystem of EMBL GEMs Campylobacter gracilis ATCC 33236, a genome-scale metabolic model of Campylobacter gracilis ATCC 33236: 5 reactions and 4 genes.
The model file names no subsystems; reactions are grouped by the subsystem or pathway that their identifiers have in BiGG, VMH, KEGG or MetaCyc, so a group may be only a fragment of its pathway.

- L-Malate + NAD+ => CO2 + NADH + Pyruvate in the cytosol. Malic enzyme (NAD) (EC 1.1.1.39), encoded by WP_005869806.1.
- L-Malate + NADP+ => CO2 + NADPH + Pyruvate in the cytosol. Malic enzyme (NADP) (EC 1.1.1.40), encoded by WP_005869806.1.
- H2O + Diphosphate => H+ + 2 Phosphate in the cytosol. Inorganic diphosphatase (EC 3.6.1.1), encoded by WP_005871265.1 or WP_005871687.1.
- H2O + Inorganic triphosphate => H+ + Phosphate + Diphosphate in the cytosol. Inorganic triphosphatase (EC 3.6.1.25), encoded by WP_005871265.1.
- ATP + Oxaloacetate => ADP + CO2 + Phosphoenolpyruvate in the cytosol. Phosphoenolpyruvate carboxykinase (EC 4.1.1.49), encoded by WP_005871488.1.

Genes: WP_005869806.1, WP_005871265.1, WP_005871687.1, WP_005871488.1

Subsystem: Anaplerotic Reactions